1262813.0 (lanl/friendlyNets): Transport
Organism: Clostridium sp. CAG:492
73 reactions and 13 genes.
The model file names no subsystems; reactions are grouped by the subsystem or pathway that their identifiers have in BiGG, VMH, KEGG or MetaCyc, so a group may be only a fragment of its pathway.

- Pb [cytosol] + H2O [cytosol] + ATP [cytosol] -> Pb [extracellular space] + ADP [cytosol] + Phosphate [cytosol] + H+ [cytosol]. Lead (Pb+2) ABC transporter, encoded by CDA30372.1 or CDA31192.1.
- PPi [cytosol] + H+ [cytosol] -> PPi [extracellular space] + H+ [extracellular space]. phosphate ABC transporter permease protein, encoded by CDA30482.1.
- Cd2+ [cytosol] + H2O [cytosol] + ATP [cytosol] -> Cd2+ [extracellular space] + ADP [cytosol] + Phosphate [cytosol] + H+ [cytosol]. Cadmium-translocating P-type ATPase (EC 3.6.3.3, 3.6.3.46, 3.A.3.-.-), encoded by CDA30372.1 or CDA31192.1.
- H2O [cytosol] -> H2O [extracellular space]. H2Ot5, encoded by CDA30687.1.
- L-Glutamate [extracellular space] + Na+ [extracellular space] <-> Na+ [cytosol] + L-Glutamate [cytosol]. Na+/glutamate symport, encoded by CDA30357.1.
- Ca2+ [cytosol] + H+ [extracellular space] <-> Ca2+ [extracellular space] + H+ [cytosol]. calcium transport in/out via proton antiporter (EC 2.A.19.-.-), encoded by CDA30561.1 or CDA30802.1.
- Phosphate [extracellular space] + H2O [cytosol] + ATP [cytosol] -> ADP [cytosol] + 2 Phosphate [cytosol] + H+ [cytosol]. phosphate-transporting ATPase (EC 3.6.3.27, 3.A.1.7.-, 7.3.2.1), encoded by CDA30794.1 or CDA30971.1.
- Zn2+ [extracellular space] + H2O [cytosol] + ATP [cytosol] -> Zn2+ [cytosol] + ADP [cytosol] + Phosphate [cytosol] + H+ [cytosol]. zinc transport via ABC system (EC 3.A.1.15.-, 7.2.2.s), encoded by CDA30882.1.
- Fe2+ [cytosol] <-> Fe2+ [extracellular space]. iron (II) transport via diffusion (extracellular to periplasm), encoded by CDA30679.1.
- Phosphate [cytosol] + H+ [cytosol] -> Phosphate [extracellular space] + H+ [extracellular space]. Inorganic phosphate transporter (EC 2.A.20.-.-), encoded by CDA30482.1.
- H+ [cytosol] + Na+ [extracellular space] <-> H+ [extracellular space] + Na+ [cytosol]. Proton sodium antiport, encoded by CDA30561.1 or CDA30802.1.
- Co2+ [cytosol] <-> Co2+ [extracellular space]. cobalt (Co+2) transport via diffusion (extracellular to periplasm), encoded by CDA30553.1.
- Hg2+ [cytosol] + H2O [cytosol] + ATP [cytosol] -> Hg2+ [extracellular space] + ADP [cytosol] + Phosphate [cytosol] + H+ [cytosol]. Mercury (Hg+2) ABC transporter (periplasm), encoded by CDA30372.1 or CDA31192.1.
- K+ [cytosol] + H+ [extracellular space] <-> K+ [extracellular space] + H+ [cytosol]. potassium transport out via proton antiport (EC 2.A.37.-.-), encoded by CDA30211.1.
- fe3 [extracellular space] + H2O [cytosol] + ATP [cytosol] -> fe3 [cytosol] + ADP [cytosol] + Phosphate [cytosol] + H+ [cytosol]. ATP phosphohydrolase (ferric-ion-transporting) (EC 3.6.3.30, 7.2.2.e), no gene assigned.
- CO2 [extracellular space] <-> CO2 [cytosol]. CO2 transporter via diffusion, no gene assigned.
- H+ [extracellular space] + 4-Hydroxybenzoate [extracellular space] -> 4-Hydroxybenzoate [cytosol] + H+ [cytosol]. 4-Hydroxybenzoate transport via proton symport, no gene assigned.
- AMP [extracellular space] + H+ [extracellular space] -> AMP [cytosol] + H+ [cytosol]. AMP transport in/out via proton symport, no gene assigned.
- CoA [extracellular space] -> CoA [cytosol]. CoA transporter, no gene assigned.
- H2O [cytosol] + ATP [cytosol] + ala-L-Thr-L [extracellular space] -> ADP [cytosol] + Phosphate [cytosol] + H+ [cytosol] + ala-L-Thr-L [cytosol]. Dipeptide transport via ABC system (ala-thr) (EC 3.A.1.5.-), no gene assigned.
- H+ [extracellular space] + Putrescine [extracellular space] -> H+ [cytosol] + Putrescine [cytosol]. Transport of putrescine, extracellular, no gene assigned.
- H+ [extracellular space] + Cytidine [extracellular space] -> H+ [cytosol] + Cytidine [cytosol]. Transport of cytidine, extracellular, no gene assigned.
- Nicotinamide ribonucleotide [extracellular space] -> Nicotinamide ribonucleotide [cytosol]. NMN permease (periplasm), no gene assigned.
- Uridine [extracellular space] + Na+ [extracellular space] -> Uridine [cytosol] + Na+ [cytosol]. uridine transport in via sodium symport, no gene assigned.
- H2O [cytosol] + ATP [cytosol] + Gly-Met [extracellular space] -> ADP [cytosol] + Phosphate [cytosol] + H+ [cytosol] + Gly-Met [cytosol]. oligopeptide-transporting ATPase (EC 3.6.3.23, 3.A.1.5.-), no gene assigned.
- 7-8-Diaminononanoate [cytosol] + H+ [cytosol] -> H+ [extracellular space] + 7-8-Diaminononanoate [extracellular space]. Transport of 7,8-diaminononanoate, extracellular, no gene assigned.
- S-Adenosyl-L-methionine [extracellular space] + H+ [extracellular space] -> S-Adenosyl-L-methionine [cytosol] + H+ [cytosol]. S-adenosylmethionine permease SAM3, no gene assigned.
- H+ [extracellular space] + Deoxyadenosine [extracellular space] -> H+ [cytosol] + Deoxyadenosine [cytosol]. Transport of deoxyadenosine, extracellular, no gene assigned.
- H+ [extracellular space] + Deoxycytidine [extracellular space] -> H+ [cytosol] + Deoxycytidine [cytosol]. Transport of deoxycytidine, extracellular, no gene assigned.
- H+ [extracellular space] + L-Isoleucine [extracellular space] -> H+ [cytosol] + L-Isoleucine [cytosol]. Branched chain amino acid:H+ symporter (Isoleucine), no gene assigned.
- NAD [cytosol] + 2.8 H+ [extracellular space] + 2-Demethylmenaquinol 8 [cytosol] -> NADH [cytosol] + 3.8 H+ [cytosol] + 2-Demethylmenaquinone 8 [cytosol]. NADH dehydrogenase (demethylmenaquinone-8 & 2.8 protons) (EC 1.6.5.3), no gene assigned.
- TTP [extracellular space] -> TTP [cytosol]. dTTP reversible uniport, no gene assigned.
- H2O [cytosol] + ATP [cytosol] + Spermidine [extracellular space] -> ADP [cytosol] + Phosphate [cytosol] + H+ [cytosol] + Spermidine [cytosol]. spermidine transport via ABC system (EC 3.6.3.31), no gene assigned.
- L-Arginine [extracellular space] + H+ [extracellular space] -> L-Arginine [cytosol] + H+ [cytosol]. ARGt2, no gene assigned.
- L-Serine [extracellular space] + H+ [extracellular space] -> L-Serine [cytosol] + H+ [cytosol]. SERt2 (EC 2.A.42.-.-), no gene assigned.
- H+ [extracellular space] + Deoxyguanosine [extracellular space] -> H+ [cytosol] + Deoxyguanosine [cytosol]. deoxyguanosine transport in via proton symport (periplasm), no gene assigned.
- H+ [extracellular space] + Riboflavin [extracellular space] -> H+ [cytosol] + Riboflavin [cytosol]. riboflavin transport in via proton symport, no gene assigned.
- H2O [cytosol] + ATP [cytosol] + Heme [extracellular space] -> ADP [cytosol] + Phosphate [cytosol] + Heme [cytosol] + H+ [cytosol]. Heme transport via ABC system, no gene assigned.
- H+ [extracellular space] + Thiamin [extracellular space] -> Thiamin [cytosol] + H+ [cytosol]. Thiamine transporter, no gene assigned.
- L-Lysine [extracellular space] + H+ [extracellular space] -> L-Lysine [cytosol] + H+ [cytosol]. L-lysine transport in via proton symport (periplasm), no gene assigned.
- H+ [extracellular space] + Chorismate [extracellular space] -> Chorismate [cytosol] + H+ [cytosol]. chorismate transport in/out via proton symport, no gene assigned.
- L-Tryptophan [extracellular space] + H+ [extracellular space] -> L-Tryptophan [cytosol] + H+ [cytosol]. L-tryptophan transport in via proton symport (EC 2.A.3.1.-), no gene assigned.
- NADP [extracellular space] -> NADP [cytosol]. NADP transporter, no gene assigned.
- H+ [extracellular space] + BET [extracellular space] -> H+ [cytosol] + BET [cytosol]. Glycine betaine transport via proton symport, reversible (EC 2.A.1.6.-), no gene assigned.
- Mn2+ [extracellular space] + H+ [extracellular space] -> Mn2+ [cytosol] + H+ [cytosol]. manganese transport in via proton symport (EC 2.A.55.-.-), no gene assigned.
- H2O [cytosol] + ATP [cytosol] + Ala-Leu [extracellular space] -> ADP [cytosol] + Phosphate [cytosol] + H+ [cytosol] + Ala-Leu [cytosol]. oligopeptide-transporting ATPase (EC 3.6.3.23, 3.A.1.5.-), no gene assigned.
- H+ [extracellular space] + 8-Amino-7-oxononanoate [extracellular space] -> H+ [cytosol] + 8-Amino-7-oxononanoate [cytosol]. Transport of 8-amino-7-oxononanoate, extracellular, no gene assigned.
- H2O [cytosol] + ATP [cytosol] + gly-pro-L [extracellular space] -> ADP [cytosol] + Phosphate [cytosol] + H+ [cytosol] + gly-pro-L [cytosol]. Dipeptide transport via ABC system (gly-pro-L) (EC 3.A.1.5.-), no gene assigned.
- H+ [extracellular space] + L-Tyrosine [extracellular space] -> H+ [cytosol] + L-Tyrosine [cytosol]. TYRt6 (EC 2.A.3.1.-), no gene assigned.
- H2O [cytosol] + ATP [cytosol] + meso-2,6-Diaminopimelate [extracellular space] -> ADP [cytosol] + Phosphate [cytosol] + H+ [cytosol] + meso-2,6-Diaminopimelate [cytosol]. M-diaminopimelic acid ABC transport (periplasm) (EC 7.4.2.-), no gene assigned.
- H+ [extracellular space] + L-Valine [extracellular space] -> H+ [cytosol] + L-Valine [cytosol]. L-valine transport in via proton symport, no gene assigned.
- H+ [extracellular space] + Folate [extracellular space] -> H+ [cytosol] + Folate [cytosol]. folate transport via proton simport, no gene assigned.
- H2O [cytosol] + ATP [cytosol] + gly-asn-L [extracellular space] -> ADP [cytosol] + Phosphate [cytosol] + H+ [cytosol] + gly-asn-L [cytosol]. Dipeptide transport via ABC system (gly-asn) (EC 3.A.1.5.-), no gene assigned.
- H+ [extracellular space] + GMP [extracellular space] -> H+ [cytosol] + GMP [cytosol]. GMP transport via proton symport, no gene assigned.
- H2O [cytosol] + ATP [cytosol] + Ala-His [extracellular space] -> ADP [cytosol] + Phosphate [cytosol] + H+ [cytosol] + Ala-His [cytosol]. oligopeptide-transporting ATPase (EC 3.6.3.23, 3.A.1.5.-), no gene assigned.
- L-Phenylalanine [extracellular space] + H+ [extracellular space] -> L-Phenylalanine [cytosol] + H+ [cytosol]. PHEt6 (EC 2.A.3.1.-), no gene assigned.
- 1,2-Diacyl-sn-glycerol dioctadecanoyl [extracellular space] -> 1,2-Diacyl-sn-glycerol dioctadecanoyl [cytosol]. 1,2 diacylglycerol transport via flipping (periplasm to cytoplasm, n-C18:0), no gene assigned.
- H2O [cytosol] + ATP [cytosol] + Sucrose [extracellular space] -> ADP [cytosol] + Phosphate [cytosol] + H+ [cytosol] + Sucrose [cytosol]. ATP phosphohydrolase (disaccharide-importing) (EC 3.6.3.18), no gene assigned.
- H2O [cytosol] + ATP [cytosol] + GSH [extracellular space] -> ADP [cytosol] + Phosphate [cytosol] + GSH [cytosol] + H+ [cytosol]. Reduced glutathione via ABC system (periplasm) (EC 7.4.2.i), no gene assigned.
- H2O [cytosol] + ATP [cytosol] + Glycerol [extracellular space] -> ADP [cytosol] + Phosphate [cytosol] + H+ [cytosol] + Glycerol [cytosol]. TRANS-RXNAVI-26732, no gene assigned.
- H2O [cytosol] + ATP [cytosol] + Ciliatine [extracellular space] -> Ciliatine [cytosol] + ADP [cytosol] + Phosphate [cytosol] + H+ [cytosol]. 2-Aminoethylphosphonate transport via ABC system, no gene assigned.
- H2O [cytosol] + ATP [cytosol] + Chitobiose [extracellular space] -> ADP [cytosol] + Phosphate [cytosol] + H+ [cytosol] + Chitobiose [cytosol]. ATP phosphohydrolase (disaccharide-importing) (EC 3.6.3.18), no gene assigned.
- H2O [cytosol] + ATP [cytosol] + Ala-Ala [extracellular space] -> ADP [cytosol] + Phosphate [cytosol] + H+ [cytosol] + Ala-Ala [cytosol]. D-alanyl-D-alanine (DalaDala) transport via ABC system (periplasm) (EC 3.6.3.23), no gene assigned.
- H+ [cytosol] + 2 Cl- [extracellular space] -> H+ [extracellular space] + 2 Cl- [cytosol]. Chloride/proton antiport, no gene assigned.
- H+ [cytosol] + fe3 [extracellular space] -> H+ [extracellular space] + fe3 [cytosol]. TRANS-RXNBWI-115525, no gene assigned.
- H+ [extracellular space] + Nitrate [cytosol] + Ubiquinol-8 [cytosol] -> H2O [cytosol] + Nitrite [cytosol] + Ubiquinone-8 [cytosol]. Nitrate reductase (Ubiquinol-8) (EC 1.7.99.4), no gene assigned.
- Cu2+ [extracellular space] + H2O [cytosol] + ATP [cytosol] -> Cu2+ [cytosol] + ADP [cytosol] + Phosphate [cytosol] + H+ [cytosol]. Copper transport via ABC system, encoded by CDA30372.1 or CDA31192.1.
- H2O [cytosol] + ATP [cytosol] + Cu2+ [cytosol] -> ADP [cytosol] + Phosphate [cytosol] + Cu2+ [extracellular space] + H+ [cytosol]. Copper-transporting ATPase (EC 3.6.3.-, 3.6.3.4, 3.A.3.-.-), encoded by CDA30372.1 or CDA31192.1.
- Mg [cytosol] <-> Mg [extracellular space]. magnesium transport in/out via permease (no H+) (EC 1.A.35.-.-), encoded by CDA30553.1.
- H2O [cytosol] + ATP [cytosol] + Mg [extracellular space] -> ADP [cytosol] + Phosphate [cytosol] + H+ [cytosol] + Mg [cytosol]. Mg2+-importing ATPase (EC 3.6.3.2, 7.2.2.m), no gene assigned.
- 2 H+ [cytosol] + Mg [extracellular space] -> 2 H+ [extracellular space] + Mg [cytosol]. magnesium (Mg+2) transport in/out via proton antiport (periplasm), no gene assigned.
- cytochrome-aa-red [cytosol] + 0.5 O2 [cytosol] + 4 H+ [cytosol] -> cytochrome-aa-ox [cytosol] + H2O [cytosol] + 2 H+ [extracellular space]. cytochrome-aa oxidase (2 protons translocated), no gene assigned.
- Menaquinol 8 [cytosol] + cytochrome-aa-ox [cytosol] -> 2 H+ [extracellular space] + Menaquinone 8 [cytosol] + cytochrome-aa-red [cytosol]. cytochrome-aa reductase (menaquinol: 2 protons), no gene assigned.